Bacillus_megaterium_DSM319_SEED_model (yw595/SEED): Glycolysis / Gluconeogenesis
Organism: Priestia megaterium
22 reactions and 42 genes.
The model file names no subsystems; reactions are grouped by the subsystem or pathway that their identifiers have in BiGG, VMH, KEGG or MetaCyc, so a group may be only a fragment of its pathway.

1. 2-Phospho-D-glycerate hydro-lyase (rxn00459), EC 4.2.1.11
   2-Phospho-D-glycerate <-> H2O + Phosphoenolpyruvate  (cytosol)
   Genes: peg.5012

2. ATP:pyruvate O2-phosphotransferase (rxn00148), EC 2.7.1.40
   ATP + Pyruvate <-> ADP + Phosphoenolpyruvate  (cytosol)
   Genes: (peg.4759) or (peg.1453)

3. Arbutin 6-phosphate glucohydrolase (rxn03481), EC 3.2.1.86
   H2O + Arbutin-6P <-> Quinol + beta-D-Glucose 6-phosphate  (cytosol)
   Genes: (peg.688) or (peg.942) or (peg.3340)

4. ATP:D-glucose 6-phosphotransferase (rxn01169), EC 2.7.1.1
   ATP + beta-D-Glucose <-> ADP + beta-D-Glucose 6-phosphate  (cytosol)
   Genes: peg.4487

5. Salicin 6-phosphate glucohydrolase (rxn03482), EC 3.2.1.86
   H2O + Salicin-6P <-> beta-D-Glucose 6-phosphate + Saligenin  (cytosol)
   Genes: (peg.688) or (peg.942) or (peg.3340)

6. beta-D-Glucose 6-phosphate ketol-isomerase (rxn02380), EC 5.3.1.9
   beta-D-Glucose 6-phosphate <-> D-fructose-6-phosphate  (cytosol)
   Genes: peg.4899

7. alpha-D-Glucose 6-phosphate ketol-isomerase (rxn01977), EC 5.1.3.15
   D-glucose-6-phosphate <-> beta-D-Glucose 6-phosphate  (cytosol)
   Genes: peg.4899

8. Ethanol:NAD+ oxidoreductase (rxn00543), EC 1.1.1.1
   NAD + Ethanol <-> NADH + H+ + Acetaldehyde  (cytosol)
   Genes: (peg.3643) or (peg.2603 and peg.2604) or (peg.2720) or (peg.1584) or (peg.3460) or (peg.452) or (peg.472) or (peg.3680)

9. Acetaldehyde:NAD+ oxidoreductase (rxn00506), EC 1.2.1.5
   H2O + NAD + Acetaldehyde -> NADH + Acetate + 2 H+  (cytosol)
   Genes: (peg.3358) or (peg.2043) or (peg.1937) or (peg.2166) or (peg.1473) or (peg.1116)

10. Acetate:CoA ligase (AMP-forming) (rxn00175), EC 6.2.1.1
   ATP + CoA + Acetate + H+ <-> PPi + AMP + Acetyl-CoA  (cytosol)
   Genes: peg.4797

11. acetyl-CoA:enzyme N6-(dihydrolipoyl)lysine S-acetyltransferase (rxn01871), EC 2.3.1.12
   Acetyl-CoA + Dihydrolipoamide <-> CoA + S-Acetyldihydrolipoamide  (cytosol)
   Genes: (peg.1816) or (peg.1255)

12. 2-(alpha-Hydroxyethyl)thiamine diphosphate:lipoamide (rxn02342), EC 1.2.4.1
   Lipoamide + 2-Hydroxyethyl-ThPP <-> TPP + S-Acetyldihydrolipoamide  (cytosol)
   Genes: peg.1253 and peg.1254

13. pyruvate:thiamin diphosphate acetaldehydetransferase (rxn00011), EC 1.2.4.1
   Pyruvate + TPP + H+ -> CO2 + 2-Hydroxyethyl-ThPP  (cytosol)
   Genes: (peg.705) or (peg.4683 and peg.4684) or (peg.1253 and peg.1254)

14. 2-Phospho-D-glycerate 2,3-phosphomutase (rxn01106), EC 5.4.2.4
   2-Phospho-D-glycerate <-> 3-Phosphoglycerate  (cytosol)
   Genes: (peg.486) or (peg.5013)

15. D-glyceraldehyde 3-phosphate:NADP+ oxidoreductase (rxn00779), EC 1.2.1.9
   H2O + NADP + Glyceraldehyde3-phosphate <-> NADPH + 2 H+ + 3-Phosphoglycerate  (cytosol)
   Genes: peg.1788

16. ATP:3-phospho-D-glycerate 1-phosphotransferase (rxn01100), EC 2.7.2.3
   ATP + H+ + 3-Phosphoglycerate <-> ADP + 1,3-Bisphospho-D-glycerate  (cytosol)
   Genes: peg.5015

17. D-Glyceraldehyde-3-phosphate:NAD+ oxidoreductase(phosphorylating) (rxn00781), EC 1.2.1.13
   NAD + Phosphate + Glyceraldehyde3-phosphate <-> NADH + 1,3-Bisphospho-D-glycerate  (cytosol)
   Genes: peg.5016

18. D-Glyceraldehyde-3-phosphate:NADP+ oxidoreductase(phosphorylating) (rxn00782), EC 1.2.1.12
   NADPH + 1,3-Bisphospho-D-glycerate -> NADP + Phosphate + Glyceraldehyde3-phosphate  (cytosol)
   Genes: peg.4744

19. D-Glyceraldehyde-3-phosphate ketol-isomerase (rxn00747), EC 5.3.1.1
   Glyceraldehyde3-phosphate <-> Glycerone-phosphate  (cytosol)
   Genes: (peg.3446) or (peg.5014)

20. alpha-D-Glucose 1-epimerase (rxn01171), EC 5.1.3.3
   D-Glucose <-> beta-D-Glucose  (cytosol)
   Genes: peg.1794

21. (S)-Lactate:NAD+ oxidoreductase (rxn00499), EC 1.1.1.27
   NAD + L-Lactate <-> NADH + Pyruvate + H+  (cytosol)
   Genes: peg.454

22. ATP:oxaloacetate carboxy-lyase (transphosphorylating) (rxn00247), EC 4.1.1.49
   ATP + Oxaloacetate + H+ -> ADP + CO2 + Phosphoenolpyruvate  (cytosol)
   Genes: peg.4847